One subsystem of blankName (saracardoso/Metabolic_Models), a genome-scale metabolic model of Homo sapiens: 62 reactions and 8 genes.

reaction | equation | compartment | EC | gene rule | PMID
MAR00154 | H2O + propanoyl-CoA => CoA + H+ + propanoate | cytosol | 3.1.2.2 | ACOT7 or ACOT2 or ACOT9 or BAAT or ACOT4 or ACOT1 or ACOT6 | 11013297, 11013297 Closed in the default model.
MAR00189 | H2O + lauroyl-CoA => CoA + H+ + lauric acid | cytosol | 3.1.2.2 | ACOT7 or ACOT2 or BAAT or ACOT4 or ACOT1 or ACOT6 | - Closed in the default model.
MAR00193 | H2O + tridecanoyl-CoA => CoA + H+ + tridecylic acid | cytosol | 3.1.2.2 | ACOT7 or ACOT2 or BAAT or ACOT4 or ACOT1 or ACOT6 | - Closed in the default model.
MAR00197 | H2O + myristoyl-CoA => CoA + H+ + myristic acid | cytosol | 3.1.2.2 | ACOT7 or ACOT2 or BAAT or ACOT4 or ACOT1 or ACOT6 | - Closed in the default model.
MAR00201 | (9E)-tetradecenoyl-CoA + H2O => (9E)-tetradecenoic acid + CoA + H+ | cytosol | 3.1.2.2 | ACOT7 or ACOT2 or BAAT or ACOT4 or ACOT1 or ACOT6 | - Closed in the default model.
MAR00206 | (7Z)-tetradecenoyl-CoA + H2O => (7Z)-tetradecenoic acid + CoA + H+ | cytosol | 3.1.2.2 | ACOT7 or ACOT2 or BAAT or ACOT4 or ACOT1 or ACOT6 | - Closed in the default model.
MAR00210 | 5-tetradecenoyl-CoA + H2O => CoA + H+ + physeteric acid | cytosol | 3.1.2.2 | ACOT7 or ACOT2 or BAAT or ACOT4 or ACOT1 or ACOT6 | - Closed in the default model.
MAR00214 | H2O + pentadecanoyl-CoA => CoA + H+ + pentadecylic acid | cytosol | 3.1.2.2 | ACOT7 or ACOT2 or BAAT or ACOT4 or ACOT1 or ACOT6 | - Closed in the default model.
MAR00223 | H2O + palmitoyl-CoA => CoA + H+ + palmitate | cytosol | 3.1.2.2 | ACOT7 or ACOT2 or BAAT or ACOT4 or ACOT1 or ACOT6 | - Closed in the default model.
MAR00230 | H2O + palmitoleoyl-CoA => CoA + H+ + palmitolate | cytosol | 3.1.2.2 | ACOT7 or ACOT2 or BAAT or ACOT4 or ACOT1 or ACOT6 | - Closed in the default model.
MAR00234 | 7-hexadecenoyl-CoA + H2O => 7-palmitoleic acid + CoA + H+ | cytosol | 3.1.2.2 | ACOT7 or ACOT2 or BAAT or ACOT4 or ACOT1 or ACOT6 | - Closed in the default model.
MAR00238 | H2O + heptadecanoyl-CoA => CoA + H+ + margaric acid | cytosol | 3.1.2.2 | ACOT7 or ACOT2 or BAAT or ACOT4 or ACOT1 or ACOT6 | - Closed in the default model.
MAR00242 | (10Z)-heptadecenoyl-CoA + H2O => (10Z)-heptadecenoic acid + CoA + H+ | cytosol | 3.1.2.2 | ACOT7 or ACOT2 or BAAT or ACOT4 or ACOT1 or ACOT6 | - Closed in the default model.
MAR00246 | 9-heptadecenoyl-CoA + H2O => 9-heptadecylenic acid + CoA + H+ | cytosol | 3.1.2.2 | ACOT7 or ACOT2 or BAAT or ACOT4 or ACOT1 or ACOT6 | - Closed in the default model.
MAR00250 | H2O + stearoyl-CoA => CoA + H+ + stearate | cytosol | 3.1.2.2 | ACOT7 or ACOT2 or BAAT or ACOT4 or ACOT1 or ACOT6 | 10092594, 9153233, 16103133, 16940157, 16103133, 16940157, 10578051, 16103133, 16940157, 16103133, 16940157, 16103133, 16940157, 16940157 Closed in the default model.
MAR00256 | (13Z)-octadecenoyl-CoA + H2O => (13Z)-octadecenoic acid + CoA + H+ | cytosol | 3.1.2.2 | ACOT7 or ACOT2 or BAAT or ACOT4 or ACOT1 or ACOT6 | - Closed in the default model.
MAR00260 | cis-vaccenoyl-CoA + H2O => cis-vaccenic acid + CoA + H+ | cytosol | 3.1.2.2 | ACOT7 or ACOT2 or BAAT or ACOT4 or ACOT1 or ACOT6 | - Closed in the default model.
MAR00264 | H2O + oleoyl-CoA => CoA + H+ + oleate | cytosol | 3.1.2.2 | ACOT7 or ACOT2 or BAAT or ACOT4 or ACOT1 or ACOT6 | - Closed in the default model.
MAR00268 | (9E)-octadecenoyl-CoA + H2O => CoA + elaidate + H+ | cytosol | 3.1.2.2 | ACOT7 or ACOT2 or BAAT or ACOT4 or ACOT1 or ACOT6 | - Closed in the default model.
MAR00272 | (7Z)-octadecenoyl-CoA + H2O => (7Z)-octadecenoic acid + CoA + H+ | cytosol | 3.1.2.2 | ACOT7 or ACOT2 or BAAT or ACOT4 or ACOT1 or ACOT6 | - Closed in the default model.
MAR00276 | (6Z,9Z)-octadecadienoyl-CoA + H2O => (6Z,9Z)-octadecadienoic acid + CoA + H+ | cytosol | 3.1.2.2 | ACOT7 or ACOT2 or BAAT or ACOT4 or ACOT1 or ACOT6 | - Closed in the default model.
MAR00280 | H2O + nonadecanoyl-CoA => CoA + H+ + nonadecylic acid | cytosol | 3.1.2.2 | ACOT7 or ACOT2 or BAAT or ACOT4 or ACOT1 or ACOT6 | - Closed in the default model.
MAR00284 | eicosanoyl-CoA + H2O => CoA + eicosanoate + H+ | cytosol | 3.1.2.2 | ACOT7 or ACOT2 or BAAT or ACOT4 or ACOT1 or ACOT6 | 10092594, 9153233, 16103133, 16940157, 16103133, 16940157, 10578051, 16103133, 16940157, 16103133, 16940157, 16103133, 16940157, 16940157 Closed in the default model.
MAR00290 | (13Z)-eicosenoyl-CoA + H2O => (13Z)-eicosenoic acid + CoA + H+ | cytosol | 3.1.2.2 | ACOT7 or ACOT2 or BAAT or ACOT4 or ACOT1 or ACOT6 | - Closed in the default model.
MAR00294 | (11Z)-eicosenoyl-CoA + H2O => cis-gondoic acid + CoA + H+ | cytosol | 3.1.2.2 | ACOT7 or ACOT2 or BAAT or ACOT4 or ACOT1 or ACOT6 | - Closed in the default model.
MAR00298 | 9-eicosenoyl-CoA + H2O => 9-eicosenoic acid + CoA + H+ | cytosol | 3.1.2.2 | ACOT7 or ACOT2 or BAAT or ACOT4 or ACOT1 or ACOT6 | - Closed in the default model.
MAR00302 | (8Z,11Z)-eicosadienoyl-CoA + H2O => 8,11-eicosadienoic acid + CoA + H+ | cytosol | 3.1.2.2 | ACOT7 or ACOT2 or BAAT or ACOT4 or ACOT1 or ACOT6 | - Closed in the default model.
MAR00306 | (5Z,8Z,11Z)-eicosatrienoyl-CoA + H2O => CoA + H+ + mead acid | cytosol | 3.1.2.2 | ACOT7 or ACOT2 or BAAT or ACOT4 or ACOT1 or ACOT6 | - Closed in the default model.
MAR00310 | H2O + heneicosanoyl-CoA => CoA + H+ + henicosanoic acid | cytosol | 3.1.2.2 | ACOT7 or ACOT2 or BAAT or ACOT4 or ACOT1 or ACOT6 | - Closed in the default model.
MAR00314 | docosanoyl-CoA + H2O => behenic acid + CoA + H+ | cytosol | 3.1.2.2 | ACOT7 or ACOT2 or BAAT or ACOT4 or ACOT1 or ACOT6 | 10092594, 9153233, 16103133, 16940157, 16103133, 16940157, 10578051, 16103133, 16940157, 16103133, 16940157, 16103133, 16940157, 16940157 Closed in the default model.
MAR00320 | (13Z)-docosenoyl-CoA + H2O => cis-erucic acid + CoA + H+ | cytosol | 3.1.2.2 | ACOT7 or ACOT2 or BAAT or ACOT4 or ACOT1 or ACOT6 | - Closed in the default model.
MAR00324 | (11Z)-docosenoyl-CoA + H2O => cis-cetoleic acid + CoA + H+ | cytosol | 3.1.2.2 | ACOT7 or ACOT2 or BAAT or ACOT4 or ACOT1 or ACOT6 | - Closed in the default model.
MAR00328 | H2O + tricosanoyl-CoA => CoA + H+ + tricosanoic acid | cytosol | 3.1.2.2 | ACOT7 or ACOT2 or BAAT or ACOT4 or ACOT1 or ACOT6 | - Closed in the default model.
MAR00332 | H2O + tetracosanoyl-CoA => CoA + H+ + lignocerate | cytosol | 3.1.2.2 | ACOT7 or ACOT2 or BAAT or ACOT4 or ACOT1 or ACOT6 | 10092594, 9153233, 16103133, 16940157, 16103133, 16940157, 10578051, 16103133, 16940157, 16103133, 16940157, 16103133, 16940157, 16940157 Closed in the default model.
MAR00338 | (15Z)-tetracosenoyl-CoA + H2O => CoA + H+ + nervonic acid | cytosol | 3.1.2.2 | ACOT7 or ACOT2 or BAAT or ACOT4 or ACOT1 or ACOT6 | - Closed in the default model.
MAR00342 | H2O + hexacosanoyl-CoA => cerotic acid + CoA + H+ | cytosol | 3.1.2.2 | ACOT7 or ACOT2 or BAAT or ACOT4 or ACOT1 or ACOT6 | - Closed in the default model.
MAR00346 | H2O + hexacosenoyl-CoA => CoA + H+ + ximenic acid | cytosol | 3.1.2.2 | ACOT7 or ACOT2 or BAAT or ACOT4 or ACOT1 or ACOT6 | - Closed in the default model.
MAR00350 | H2O + linolenoyl-CoA => CoA + H+ + linolenate | cytosol | 3.1.2.2 | ACOT7 or ACOT2 or BAAT or ACOT4 or ACOT1 or ACOT6 | - Closed in the default model.
MAR00354 | (6Z,9Z,12Z,15Z)-octadecatetraenoyl-CoA + H2O => CoA + H+ + stearidonic acid | cytosol | 3.1.2.2 | ACOT7 or ACOT2 or BAAT or ACOT4 or ACOT1 or ACOT6 | - Closed in the default model.
MAR00358 | (8Z,11Z,14Z,17Z)-eicosatetraenoyl-CoA + H2O => CoA + H+ + omega-3-arachidonic acid | cytosol | 3.1.2.2 | ACOT7 or ACOT2 or BAAT or ACOT4 or ACOT1 or ACOT6 | - Closed in the default model.
MAR00362 | (5Z,8Z,11Z,14Z,17Z)-eicosapentaenoyl-CoA + H2O => CoA + EPA + H+ | cytosol | 3.1.2.2 | ACOT7 or ACOT2 or BAAT or ACOT4 or ACOT1 or ACOT6 | - Closed in the default model.
MAR00366 | (7Z,10Z,13Z,16Z,19Z)-docosapentaenoyl-CoA + H2O => CoA + DPA + H+ | cytosol | 3.1.2.2 | ACOT7 or ACOT2 or BAAT or ACOT4 or ACOT1 or ACOT6 | - Closed in the default model.
MAR00370 | (9Z,12Z,15Z,18Z,21Z)-tetracosapentaenoyl-CoA + H2O => (9Z,12Z,15Z,18Z,21Z)-TPA + CoA + H+ | cytosol | 3.1.2.2 | ACOT7 or ACOT2 or BAAT or ACOT4 or ACOT1 or ACOT6 | - Closed in the default model.
MAR00374 | (6Z,9Z,12Z,15Z,18Z,21Z)-tetracosahexaenoyl-CoA + H2O => (6Z,9Z,12Z,15Z,18Z,21Z)-THA + CoA + H+ | cytosol | 3.1.2.2 | ACOT7 or ACOT2 or BAAT or ACOT4 or ACOT1 or ACOT6 | - Closed in the default model.
MAR00378 | (4Z,7Z,10Z,13Z,16Z,19Z)-docosahexaenoyl-CoA + H2O => CoA + DHA + H+ | cytosol | 3.1.2.2 | ACOT7 or ACOT2 or BAAT or ACOT4 or ACOT1 or ACOT6 | - Closed in the default model.
MAR00382 | (11Z,14Z,17Z)-eicosatrienoyl-CoA + H2O => (11Z,14Z,17Z)-eicosatrienoic acid + CoA + H+ | cytosol | 3.1.2.2 | ACOT7 or ACOT2 or BAAT or ACOT4 or ACOT1 or ACOT6 | - Closed in the default model.
MAR00386 | 13,16,19-docosatrienoyl-CoA + H2O => 13,16,19-docosatrienoic acid + CoA + H+ | cytosol | 3.1.2.2 | ACOT7 or ACOT2 or BAAT or ACOT4 or ACOT1 or ACOT6 | - Closed in the default model.
MAR00390 | 10,13,16,19-docosatetraenoyl-CoA + H2O => 10,13,16,19-docosatetraenoic acid + CoA + H+ | cytosol | 3.1.2.2 | ACOT7 or ACOT2 or BAAT or ACOT4 or ACOT1 or ACOT6 | - Closed in the default model.
MAR00394 | 12,15,18,21-tetracosatetraenoyl-CoA + H2O => 12,15,18,21-tetracosatetraenoic acid + CoA + H+ | cytosol | 3.1.2.2 | ACOT7 or ACOT2 or BAAT or ACOT4 or ACOT1 or ACOT6 | - Closed in the default model.
MAR00398 | H2O + linoleoyl-CoA => CoA + H+ + linoleate | cytosol | 3.1.2.2 | ACOT7 or ACOT2 or BAAT or ACOT4 or ACOT1 or ACOT6 | - Closed in the default model.
MAR00402 | gamma-linolenoyl-CoA + H2O => CoA + gamma-linolenate + H+ | cytosol | 3.1.2.2 | ACOT7 or ACOT2 or BAAT or ACOT4 or ACOT1 or ACOT6 | - Closed in the default model.
MAR00406 | dihomo-gamma-linolenoyl-CoA + H2O => CoA + dihomo-gamma-linolenate + H+ | cytosol | 3.1.2.2 | ACOT7 or ACOT2 or BAAT or ACOT4 or ACOT1 or ACOT6 | - Closed in the default model.
MAR00410 | arachidonyl-CoA + H2O => arachidonate + CoA + H+ | cytosol | 3.1.2.2 | ACOT7 or ACOT2 or BAAT or ACOT4 or ACOT1 or ACOT6 | - Closed in the default model.
MAR00414 | (7Z,10Z,13Z,16Z)-docosatetraenoyl-CoA + H2O => adrenic acid + CoA + H+ | cytosol | 3.1.2.2 | ACOT7 or ACOT2 or BAAT or ACOT4 or ACOT1 or ACOT6 | - Closed in the default model.
MAR00418 | (9Z,12Z,15Z,18Z)-tetracosatetraenoyl-CoA + H2O => (9Z,12Z,15Z,18Z)-TTA + CoA + H+ | cytosol | 3.1.2.2 | ACOT7 or ACOT2 or BAAT or ACOT4 or ACOT1 or ACOT6 | - Closed in the default model.
MAR00422 | (6Z,9Z,12Z,15Z,18Z)-tetracosapentaenoyl-CoA + H2O => (6Z,9Z,12Z,15Z,18Z)-TPA + CoA + H+ | cytosol | 3.1.2.2 | ACOT7 or ACOT2 or BAAT or ACOT4 or ACOT1 or ACOT6 | - Closed in the default model.
MAR00426 | (4Z,7Z,10Z,13Z,16Z)-docosapentaenoyl-CoA + H2O => (4Z,7Z,10Z,13Z,16Z)-DPA + CoA + H+ | cytosol | 3.1.2.2 | ACOT7 or ACOT2 or BAAT or ACOT4 or ACOT1 or ACOT6 | - Closed in the default model.
MAR00430 | (11Z,14Z)-eicosadienoyl-CoA + H2O => (11Z,14Z)-eicosadienoic acid + CoA + H+ | cytosol | 3.1.2.2 | ACOT7 or ACOT2 or BAAT or ACOT4 or ACOT1 or ACOT6 | - Closed in the default model.
MAR00434 | (13Z,16Z)-docosadienoyl-CoA + H2O => (13Z,16Z)-docosadienoic acid + CoA + H+ | cytosol | 3.1.2.2 | ACOT7 or ACOT2 or BAAT or ACOT4 or ACOT1 or ACOT6 | - Closed in the default model.
MAR00438 | 10,13,16-docosatrienoyl-CoA + H2O => 10,13,16-docosatriynoic acid + CoA + H+ | cytosol | 3.1.2.2 | ACOT7 or ACOT2 or BAAT or ACOT4 or ACOT1 or ACOT6 | - Closed in the default model.
MAR03475 | acetyl-CoA + H2O => acetate + CoA + H+ | peroxisome | 3.1.2.27 | ACOT8 | 10092594, 16756494
MAR03477 | formyl-CoA + H2O => CoA + formate + H+ | cytosol | - | - | 9166898

Genes: ACOT7, ACOT2, ACOT9, BAAT, ACOT4, ACOT1, ACOT6, ACOT8

Subsystem: Acyl-CoA hydrolysis